Pathway: Microbial metabolism in diverse environments - Aequorivita sublithincola
KEGG pathway asl01120
Organism: Aequorivita sublithincola (Prokaryotes > Bacteria > Bacteroidota > Aequorivita)
Projected from a reference pathway through KEGG orthologs, so not all of it need apply to this organism.
Class: Pathway map

Pentose phosphate pathway, non-oxidative phase, fructose-6P => ribose-5P (module M00007, complete in this genome)
(1) D-Fructose 6-phosphate + D-Glyceraldehyde 3-phosphate <=> D-Erythrose 4-phosphate + D-Xylulose 5-phosphate (R01067, EC 2.2.1.1). Catalysed by transketolase: Aeqsu_0286, Aeqsu_0287.
(2) D-Erythrose 4-phosphate + D-Fructose 6-phosphate <=> Sedoheptulose 7-phosphate + D-Glyceraldehyde 3-phosphate. Sedoheptulose 7-phosphate + D-Glyceraldehyde 3-phosphate <=> D-Erythrose 4-phosphate + D-Fructose 6-phosphate (R08575, EC 2.2.1.2). Catalysed by transaldolase: Aeqsu_2471.
(3) Sedoheptulose 7-phosphate + D-Glyceraldehyde 3-phosphate <=> D-Ribose 5-phosphate + D-Xylulose 5-phosphate (R01641, EC 2.2.1.1). Catalysed by transketolase: Aeqsu_0286, Aeqsu_0287.
(4) D-Xylulose 5-phosphate <=> D-Ribulose 5-phosphate. D-Ribulose 5-phosphate <=> D-Xylulose 5-phosphate (R01529, EC 5.1.3.1). Catalysed by ribulose-phosphate 3-epimerase: Aeqsu_0541.
(5) D-Ribulose 5-phosphate <=> D-Ribose 5-phosphate. D-Ribose 5-phosphate <=> D-Ribulose 5-phosphate (R01056, EC 5.3.1.6). Catalysed by ribose 5-phosphate isomerase B: Aeqsu_1240.

Reductive pentose phosphate cycle (Calvin cycle) (module M00165, partly present)
(1) CO2 + D-Ribulose 1,5-bisphosphate <=> 3-Phospho-D-glycerate. Reaction R00024. No gene is listed for this step.
(2) 3-Phospho-D-glycerate <=> 3-Phospho-D-glyceroyl phosphate. ATP + 3-Phospho-D-glycerate <=> ADP + 3-Phospho-D-glyceroyl phosphate (R01512, EC 2.7.2.3). Catalysed by phosphoglycerate kinase: Aeqsu_1219.
(3) 3-Phospho-D-glyceroyl phosphate <=> D-Glyceraldehyde 3-phosphate. D-Glyceraldehyde 3-phosphate + Orthophosphate + NAD+ <=> 3-Phospho-D-glyceroyl phosphate + NADH + H+ (R01061, EC 1.2.1.12). Catalysed by glyceraldehyde 3-phosphate dehydrogenase (phosphorylating): Aeqsu_0458, Aeqsu_2368, Aeqsu_2542.
(4) D-Glyceraldehyde 3-phosphate <=> Glycerone phosphate (R01015, EC 5.3.1.1). Catalysed by triosephosphate isomerase (TIM): Aeqsu_0420.
(5) D-Glyceraldehyde 3-phosphate + Glycerone phosphate <=> D-Fructose 1,6-bisphosphate. D-Fructose 1,6-bisphosphate <=> Glycerone phosphate + D-Glyceraldehyde 3-phosphate (R01068, EC 4.1.2.13). Catalysed by fructose-bisphosphate aldolase, class II: Aeqsu_0528.
(6) D-Fructose 1,6-bisphosphate <=> D-Fructose 6-phosphate. D-Fructose 1,6-bisphosphate + H2O <=> D-Fructose 6-phosphate + Orthophosphate (R00762, EC 3.1.3.11). Catalysed by fructose-1,6-bisphosphatase I: Aeqsu_1159.
(7) D-Fructose 6-phosphate + D-Glyceraldehyde 3-phosphate <=> D-Erythrose 4-phosphate + D-Xylulose 5-phosphate. Reaction R01067 (Aeqsu_0286, Aeqsu_0287), as in step 1 of module M00007.
(8) D-Erythrose 4-phosphate + Glycerone phosphate <=> Sedoheptulose 1,7-bisphosphate. Sedoheptulose 1,7-bisphosphate <=> Glycerone phosphate + D-Erythrose 4-phosphate (R01829, EC 4.1.2.13). Catalysed by fructose-bisphosphate aldolase, class II: Aeqsu_0528.
(9) From the product of step 7: D-Erythrose 4-phosphate + D-Fructose 6-phosphate <=> Sedoheptulose 7-phosphate + D-Glyceraldehyde 3-phosphate. Reaction R08575 (Aeqsu_2471), as in step 2 of module M00007.
(10) From the product of step 8: Sedoheptulose 1,7-bisphosphate <=> Sedoheptulose 7-phosphate. Reaction R01845. No gene is listed for this step.
(11) Sedoheptulose 7-phosphate + D-Glyceraldehyde 3-phosphate <=> D-Ribose 5-phosphate + D-Xylulose 5-phosphate. Reaction R01641 (Aeqsu_0286, Aeqsu_0287), as in step 3 of module M00007.
(12) D-Ribose 5-phosphate <=> D-Ribulose 5-phosphate. Reaction R01056 (Aeqsu_1240), as in step 5 of module M00007.
(13) From the product of step 11: D-Xylulose 5-phosphate <=> D-Ribulose 5-phosphate. Reaction R01529 (Aeqsu_0541), as in step 4 of module M00007.
(14) D-Ribulose 5-phosphate <=> D-Ribulose 1,5-bisphosphate. Reaction R01523. No gene is listed for this step.

Reductive citrate cycle (Arnon-Buchanan cycle) (module M00173, partly present)
(1) Acetyl-CoA <=> Pyruvate. Reaction R01196 or R10866. No gene is listed for this step.
(2) Pyruvate <=> Phosphoenolpyruvate. Reaction R00199 or R00206. No gene is listed for this step.
(3) Phosphoenolpyruvate <=> Oxaloacetate. Reaction R00345. No gene is listed for this step.
* Alternative to steps 2-3: Pyruvate <=> Oxaloacetate. ATP + Pyruvate + HCO3- <=> ADP + Orthophosphate + Oxaloacetate (R00344, EC 6.4.1.1). Catalysed by pyruvate carboxylase: Aeqsu_0969.
(4) Oxaloacetate <=> (S)-Malate. (S)-Malate + NAD+ <=> Oxaloacetate + NADH + H+ (R00342, EC 1.1.1.37). Catalysed by malate dehydrogenase: Aeqsu_0584.
(5) (S)-Malate <=> Fumarate. (S)-Malate <=> Fumarate + H2O (R01082, EC 4.2.1.2). Catalysed by fumarate hydratase, class II: Aeqsu_2977.
(6) Fumarate <=> Succinate. Quinone + Succinate <=> Hydroquinone + Fumarate (R02164, EC 1.3.5.1). Catalysed by succinate dehydrogenase flavoprotein subunit: Aeqsu_1459; succinate dehydrogenase iron-sulfur subunit: Aeqsu_1458; succinate dehydrogenase cytochrome b subunit: Aeqsu_1460.
(7) Succinate <=> Succinyl-CoA. ATP + Succinate + CoA <=> ADP + Orthophosphate + Succinyl-CoA (R00405, EC 6.2.1.5). Catalysed by succinyl-CoA synthetase alpha subunit: Aeqsu_2654; succinyl-CoA synthetase beta subunit: Aeqsu_0057.
(8) Succinyl-CoA <=> 2-Oxoglutarate. Reaction R01197. No gene is listed for this step.
(9) 2-Oxoglutarate <=> Isocitrate. Isocitrate + NADP+ <=> 2-Oxoglutarate + CO2 + NADPH + H+ (R00267, EC 1.1.1.42). Catalysed by isocitrate dehydrogenase: Aeqsu_0264.
(10) Isocitrate <=> cis-Aconitate. Isocitrate <=> cis-Aconitate + H2O (R01900, EC 4.2.1.3). Catalysed by aconitate hydratase: Aeqsu_0301, Aeqsu_0757.
(11) cis-Aconitate <=> Citrate. Citrate <=> cis-Aconitate + H2O (R01325, EC 4.2.1.3). Catalysed by aconitate hydratase: Aeqsu_0301, Aeqsu_0757.
(12) Citrate <=> (3S)-Citryl-CoA. Reaction R01322. No gene is listed for this step.
(13) (3S)-Citryl-CoA <=> Oxaloacetate + Acetyl-CoA. Reaction R00354. No gene is listed for this step.

Phenylacetate degradation, phenylaxetate => acetyl-CoA/succinyl-CoA (module M00878, partly present)
(1) Phenylacetic acid <=> Phenylacetyl-CoA. ATP + Phenylacetic acid + CoA <=> AMP + Diphosphate + Phenylacetyl-CoA (R02539, EC 6.2.1.30). Catalysed by phenylacetate-CoA ligase: Aeqsu_0908.
(2) Phenylacetyl-CoA <=> 2-(1,2-Epoxy-1,2-dihydrophenyl)acetyl-CoA. Phenylacetyl-CoA + Oxygen + NADPH + H+ <=> 2-(1,2-Epoxy-1,2-dihydrophenyl)acetyl-CoA + H2O + NADP+ (R09838, EC 1.14.13.149). Catalysed by ring-1,2-phenylacetyl-CoA epoxidase subunit PaaA: Aeqsu_1776; ring-1,2-phenylacetyl-CoA epoxidase subunit PaaB: Aeqsu_1777; ring-1,2-phenylacetyl-CoA epoxidase subunit PaaC: Aeqsu_1779; ring-1,2-phenylacetyl-CoA epoxidase subunit PaaD: Aeqsu_1780; ring-1,2-phenylacetyl-CoA epoxidase subunit PaaE: Aeqsu_1182, Aeqsu_1775.
(3) 2-(1,2-Epoxy-1,2-dihydrophenyl)acetyl-CoA <=> 2-Oxepin-2(3H)-ylideneacetyl-CoA (R09837, EC 5.3.3.18). Catalysed by 2-(1,2-epoxy-1,2-dihydrophenyl)acetyl-CoA isomerase: Aeqsu_1781.
(4) 2-Oxepin-2(3H)-ylideneacetyl-CoA <=> 3-Oxo-5,6-dehydrosuberyl-CoA semialdehyde. 2-Oxepin-2(3H)-ylideneacetyl-CoA + H2O <=> 3-Oxo-5,6-dehydrosuberyl-CoA semialdehyde (R09836, EC 3.3.2.12). Catalysed by oxepin-CoA hydrolase / 3-oxo-5,6-dehydrosuberyl-CoA semialdehyde dehydrogenase: Aeqsu_1788.
(5) 3-Oxo-5,6-dehydrosuberyl-CoA semialdehyde <=> 3-Oxo-5,6-dehydrosuberyl-CoA. 3-Oxo-5,6-dehydrosuberyl-CoA semialdehyde + NADP+ + H2O <=> 3-Oxo-5,6-dehydrosuberyl-CoA + NADPH + H+ (R09820, EC 1.2.1.91). Catalysed by oxepin-CoA hydrolase / 3-oxo-5,6-dehydrosuberyl-CoA semialdehyde dehydrogenase: Aeqsu_1788.
(6) 3-Oxo-5,6-dehydrosuberyl-CoA <=> 5-Carboxy-2-pentenoyl-CoA. 3-Oxo-5,6-dehydrosuberyl-CoA + CoA <=> 5-Carboxy-2-pentenoyl-CoA + Acetyl-CoA (R09839, EC 2.3.1.223). Catalysed by 2-(1,2-epoxy-1,2-dihydrophenyl)acetyl-CoA isomerase: Aeqsu_1781.
(7) 5-Carboxy-2-pentenoyl-CoA <=> (3S)-3-Hydroxyadipyl-CoA. Reaction R06942. No gene is listed for this step.
(8) (3S)-3-Hydroxyadipyl-CoA <=> 3-Oxoadipyl-CoA. (3S)-3-Hydroxyadipyl-CoA + NAD+ <=> 3-Oxoadipyl-CoA + NADH + H+ (R06941, EC 1.1.1.157). Catalysed by 3-hydroxybutyryl-CoA dehydrogenase: Aeqsu_1782, Aeqsu_3212.
(9) 3-Oxoadipyl-CoA <=> Succinyl-CoA. Succinyl-CoA + Acetyl-CoA <=> CoA + 3-Oxoadipyl-CoA (R00829, EC 2.3.1.16, 2.3.1.174). Catalysed by acetyl-CoA acyltransferase: Aeqsu_3032; 3-oxoadipyl-CoA thiolase: Aeqsu_1785.

Pentose phosphate pathway (Pentose phosphate cycle) (module M00004, partly present)
(1) beta-D-Glucose 6-phosphate <=> D-Glucono-1,5-lactone 6-phosphate. Reaction R02736 or R10907. No gene is listed for this step.
(2) D-Glucono-1,5-lactone 6-phosphate <=> 6-Phospho-D-gluconate. Reaction R02035. No gene is listed for this step.
(3) 6-Phospho-D-gluconate <=> D-Ribulose 5-phosphate. Reaction R01528 or R10221. No gene is listed for this step.
(4) D-Ribulose 5-phosphate <=> D-Xylulose 5-phosphate. Reaction R01529 (Aeqsu_0541), as in step 4 of module M00007.
(5) From the product of step 3: D-Ribulose 5-phosphate <=> D-Ribose 5-phosphate. Reaction R01056 (Aeqsu_1240), as in step 5 of module M00007.
(6) D-Ribose 5-phosphate + D-Xylulose 5-phosphate <=> Sedoheptulose 7-phosphate + D-Glyceraldehyde 3-phosphate. Reaction R01641 (Aeqsu_0286, Aeqsu_0287), as in step 3 of module M00007.
(7) Sedoheptulose 7-phosphate + D-Glyceraldehyde 3-phosphate <=> D-Erythrose 4-phosphate + D-Fructose 6-phosphate. Reaction R08575 (Aeqsu_2471), as in step 2 of module M00007.
(8) D-Erythrose 4-phosphate + D-Xylulose 5-phosphate <=> D-Fructose 6-phosphate + D-Glyceraldehyde 3-phosphate. Reaction R01067 (Aeqsu_0286, Aeqsu_0287), as in step 1 of module M00007.
(9) D-Fructose 6-phosphate <=> alpha-D-Glucose 6-phosphate. alpha-D-Glucose 6-phosphate <=> D-Fructose 6-phosphate (R13199, EC 5.3.1.9). Catalysed by glucose-6-phosphate isomerase: Aeqsu_2544.
(10) alpha-D-Glucose 6-phosphate <=> beta-D-Glucose 6-phosphate (R02739, EC 5.3.1.9). Catalysed by glucose-6-phosphate isomerase: Aeqsu_2544.

Methylcitrate cycle (module M00982, partly present)
(1) Oxaloacetate + Propanoyl-CoA <=> 2-Methylcitrate. Reaction R00931. No gene is listed for this step.
(2) 2-Methylcitrate <=> 2-Methyl-trans-aconitate. Reaction R11263. No gene is listed for this step.
(3) 2-Methyl-trans-aconitate <=> (Z)-But-2-ene-1,2,3-tricarboxylate. Reaction R11264. No gene is listed for this step.
(4) (Z)-But-2-ene-1,2,3-tricarboxylate <=> (2S,3R)-3-Hydroxybutane-1,2,3-tricarboxylate. (2S,3R)-3-Hydroxybutane-1,2,3-tricarboxylate <=> (Z)-But-2-ene-1,2,3-tricarboxylate + H2O (R04425, EC 4.2.1.99). Catalysed by aconitate hydratase A / 2-methylisocitrate dehydratase: Aeqsu_0301, Aeqsu_0757.
(5) (2S,3R)-3-Hydroxybutane-1,2,3-tricarboxylate <=> Succinate. Reaction R00409. No gene is listed for this step.
(6) Succinate <=> Fumarate. Reaction R02164 (Aeqsu_1459, Aeqsu_1458, Aeqsu_1460), as in step 6 of module M00173.
(7) Fumarate <=> (S)-Malate. Reaction R01082 (Aeqsu_2977), as in step 5 of module M00173.
(8) (S)-Malate <=> Oxaloacetate. Reaction R00342 (Aeqsu_0584), as in step 4 of module M00173. Alternatively: (S)-Malate + Quinone <=> Oxaloacetate + Hydroquinone (R00361, EC 1.1.5.4). Catalysed by malate dehydrogenase (quinone): Aeqsu_2153.

Denitrification, nitrate => nitrogen (module M00529, partly present)
(1) Nitrate <=> Nitrite. Reaction R00798. No gene is listed for this step.
(2) Nitrite <=> Nitric oxide. Nitric oxide + H2O + Ferricytochrome c <=> Nitrite + Ferrocytochrome c + H+ (R00783, EC 1.7.2.1). Catalysed by nitrite reductase (NO-forming): Aeqsu_0109. Alternatively: Nitric oxide + H2O + Oxidized azurin <=> Nitrite + Reduced azurin + H+ (R00785, EC 1.7.2.1). Catalysed by nitrite reductase (NO-forming): Aeqsu_0109.
(3) Nitric oxide <=> Nitrous oxide. Reaction R00294. No gene is listed for this step.
(4) Nitrous oxide <=> Nitrogen. Nitrogen + 2 Ferricytochrome c + H2O <=> Nitrous oxide + 2 Ferrocytochrome c + 2 H+ (R02804, EC 1.7.2.4). Catalysed by nitrous-oxide reductase: Aeqsu_0143.

Further reactions
* Acetyl-CoA <=> Malonyl-CoA. ATP + Acetyl-CoA + HCO3- <=> ADP + Orthophosphate + Malonyl-CoA (R00742, EC 6.4.1.2). Catalysed by acetyl-CoA carboxylase, biotin carboxylase subunit: Aeqsu_1127; acetyl-CoA carboxylase carboxyl transferase subunit alpha: Aeqsu_0282; acetyl-CoA carboxylase carboxyl transferase subunit beta: Aeqsu_0529; acetyl-CoA carboxylase biotin carboxyl carrier protein: Aeqsu_1128.
* Propanoyl-CoA <=> (S)-Methylmalonyl-CoA. ATP + Propanoyl-CoA + HCO3- <=> ADP + Orthophosphate + (S)-Methylmalonyl-CoA (R01859, EC 6.4.1.3). Catalysed by propionyl-CoA carboxylase beta subunit: Aeqsu_0215.
* (S)-Methylmalonyl-CoA <=> (R)-Methylmalonyl-CoA. (R)-Methylmalonyl-CoA <=> (S)-Methylmalonyl-CoA (R02765, EC 5.1.99.1). Catalysed by methylmalonyl-CoA/ethylmalonyl-CoA epimerase: Aeqsu_1136.
* (R)-Methylmalonyl-CoA <=> Succinyl-CoA (R00833, EC 5.4.99.2). Catalysed by methylmalonyl-CoA mutase: Aeqsu_2509, Aeqsu_2511.
* (S)-3-Hydroxybutanoyl-CoA <=> Acetoacetyl-CoA. (S)-3-Hydroxybutanoyl-CoA + NAD+ <=> Acetoacetyl-CoA + NADH + H+ (R01975, EC 1.1.1.35). Catalysed by 3-hydroxyacyl-CoA dehydrogenase: Aeqsu_3031.
* Acetoacetyl-CoA <=> Acetyl-CoA. 2 Acetyl-CoA <=> CoA + Acetoacetyl-CoA (R00238, EC 2.3.1.16, 2.3.1.9). Catalysed by acetyl-CoA C-acetyltransferase: Aeqsu_2837; acetyl-CoA acyltransferase: Aeqsu_3032.
* 2-Hydroxymuconate semialdehyde <=> 2-Hydroxymuconate. 2-Hydroxymuconate semialdehyde + NAD+ + H2O <=> 2-Hydroxymuconate + NADH + H+ (R02762, EC 1.2.1.85). Catalysed by aminomuconate-semialdehyde/2-hydroxymuconate-6-semialdehyde dehydrogenase: Aeqsu_0473.
* 2-Hydroxy-5-methyl-cis,cis-muconic semialdehyde <=> 2-Hydroxy-5-methyl-cis,cis-muconate. 2-Hydroxy-5-methyl-cis,cis-muconic semialdehyde + NAD+ + H2O <=> 2-Hydroxy-5-methyl-cis,cis-muconate + NADH + H+ (R05353, EC 1.2.1.85). Catalysed by aminomuconate-semialdehyde/2-hydroxymuconate-6-semialdehyde dehydrogenase: Aeqsu_0473.
* (2S)-Ethylmalonyl-CoA <=> (2R)-Ethylmalonyl-CoA (R09979, EC 5.1.99.1). Catalysed by methylmalonyl-CoA/ethylmalonyl-CoA epimerase: Aeqsu_1136.
* Oxaloacetate + Acetyl-CoA <=> Citrate. Citrate + CoA <=> Acetyl-CoA + H2O + Oxaloacetate (R00351, EC 2.3.3.1). Catalysed by citrate synthase: Aeqsu_1937.
* Isocitrate <=> Oxalosuccinate. Isocitrate + NADP+ <=> Oxalosuccinate + NADPH + H+ (R01899, EC 1.1.1.42). Catalysed by isocitrate dehydrogenase: Aeqsu_0264.
* Oxalosuccinate <=> 2-Oxoglutarate. Oxalosuccinate <=> 2-Oxoglutarate + CO2 (R00268, EC 1.1.1.42). Catalysed by isocitrate dehydrogenase: Aeqsu_0264.
* 2-Oxoglutarate <=> L-Glutamate. L-Glutamate + NADP+ + H2O <=> 2-Oxoglutarate + Ammonia + NADPH + H+ (R00248, EC 1.4.1.3, 1.4.1.4). Catalysed by glutamate dehydrogenase (NAD(P)+): Aeqsu_1470; glutamate dehydrogenase (NADP+): Aeqsu_1554.
* 5-Aminopentanoate <=> 5-Oxopentanoate. 5-Aminopentanoate + 2-Oxoglutarate <=> 5-Oxopentanoate + L-Glutamate (R02274, EC 2.6.1.48). Catalysed by 4-aminobutyrate aminotransferase / (S)-3-amino-2-methylpropionate transaminase / 5-aminovalerate transaminase: Aeqsu_2892.
* 5-Oxopentanoate <=> Glutarate. 5-Oxopentanoate + NAD+ + H2O <=> Glutarate + NADH + H+ (R02401, EC 1.2.1.20). Catalysed by succinate-semialdehyde dehydrogenase / glutarate-semialdehyde dehydrogenase: Aeqsu_1548, Aeqsu_2192, Aeqsu_2887.
* Glutaryl-CoA <=> Crotonoyl-CoA. Glutaryl-CoA + Electron-transferring flavoprotein <=> Crotonoyl-CoA + Reduced electron-transferring flavoprotein + CO2 (R02488, EC 1.3.8.6). Catalysed by glutaryl-CoA dehydrogenase: Aeqsu_1375, Aeqsu_1590.
* L-2-Aminoadipate 6-semialdehyde <=> L-2-Aminoadipate (R13037). Catalysed by L-aminoadipate-semialdehyde dehydrogenase: Aeqsu_1100.
* Glycine <=> L-Serine. 5,10-Methylenetetrahydrofolate + Glycine + H2O <=> Tetrahydrofolate + L-Serine (R00945, EC 2.1.2.1). Catalysed by glycine hydroxymethyltransferase: Aeqsu_2459.
* 2-Phospho-D-glycerate <=> Phosphoenolpyruvate. 2-Phospho-D-glycerate <=> Phosphoenolpyruvate + H2O (R00658, EC 4.2.1.11). Catalysed by enolase 1/2/3: Aeqsu_1936.
* 2-Hydroxy-6-ketononatrienedioate <=> 2-Hydroxy-2,4-pentadienoate. 2-Hydroxy-6-ketononatrienedioate + H2O <=> 2-Hydroxy-2,4-pentadienoate + Fumarate (R06789, EC 3.7.1.14). Catalysed by 2-hydroxy-6-oxonona-2,4-dienedioate hydrolase: Aeqsu_1870.
* Coenzyme M 7-mercaptoheptanoylthreonine-phosphate heterodisulfide <=> Coenzyme B + Coenzyme M. Coenzyme M 7-mercaptoheptanoylthreonine-phosphate heterodisulfide + Dihydromethanophenazine <=> Coenzyme B + Coenzyme M + Methanophenazine (R04540, EC 1.8.98.1). Catalysed by heterodisulfide reductase subunit D: Aeqsu_2744.
* Acetate <=> Acetyl-CoA. ATP + Acetate + CoA <=> AMP + Diphosphate + Acetyl-CoA (R00235, EC 6.2.1.1). Catalysed by acetyl-CoA synthetase: Aeqsu_3201.
* 10-Formyltetrahydrofolate <=> 5,10-Methenyltetrahydrofolate. 5,10-Methenyltetrahydrofolate + H2O <=> 10-Formyltetrahydrofolate + H+ (R01655, EC 3.5.4.9). Catalysed by methylenetetrahydrofolate dehydrogenase (NADP+) / methenyltetrahydrofolate cyclohydrolase: Aeqsu_0595.
* 5,10-Methenyltetrahydrofolate <=> 5,10-Methylenetetrahydrofolate. 5,10-Methylenetetrahydrofolate + NADP+ <=> 5,10-Methenyltetrahydrofolate + NADPH (R01220, EC 1.5.1.5). Catalysed by methylenetetrahydrofolate dehydrogenase (NADP+) / methenyltetrahydrofolate cyclohydrolase: Aeqsu_0595.
* 5,10-Methylenetetrahydrofolate <=> 5-Methyltetrahydrofolate. 5-Methyltetrahydrofolate + NAD+ <=> 5,10-Methylenetetrahydrofolate + NADH + H+ (R07168, EC 1.5.1.54). Catalysed by methylenetetrahydrofolate reductase (NADH): Aeqsu_1841.
* (2R)-3-Sulfolactate <=> 3-Sulfopyruvate. (2R)-3-Sulfolactate + NAD+ <=> 3-Sulfopyruvate + NADH + H+ (R07136, EC 1.1.1.37). Catalysed by malate dehydrogenase: Aeqsu_0584.
* L-Aspartate <=> 4-Phospho-L-aspartate. ATP + L-Aspartate <=> ADP + 4-Phospho-L-aspartate (R00480, EC 2.7.2.4). Catalysed by aspartate kinase: Aeqsu_1161.
* 4-Phospho-L-aspartate <=> L-Aspartate 4-semialdehyde. L-Aspartate 4-semialdehyde + Orthophosphate + NADP+ <=> 4-Phospho-L-aspartate + NADPH + H+ (R02291, EC 1.2.1.11). Catalysed by aspartate-semialdehyde dehydrogenase: Aeqsu_1048.
* D-Fructose 6-phosphate <=> D-Fructose 1,6-bisphosphate. ATP + D-Fructose 6-phosphate <=> ADP + D-Fructose 1,6-bisphosphate (R00756, EC 2.7.1.11). Catalysed by 6-phosphofructokinase 1: Aeqsu_2541.
* Oxaloacetate <=> Phosphoenolpyruvate. ATP + Oxaloacetate <=> ADP + Phosphoenolpyruvate + CO2 (R00341, EC 4.1.1.49). Catalysed by phosphoenolpyruvate carboxykinase (ATP): Aeqsu_1425.
* (S)-Malate <=> Pyruvate + CO2. (S)-Malate + NADP+ <=> Pyruvate + CO2 + NADPH + H+ (R00216, EC 1.1.1.40). Catalysed by malate dehydrogenase (oxaloacetate-decarboxylating)(NADP+): Aeqsu_0888.
* Sulfate <=> Adenylyl sulfate. ATP + Sulfate <=> Diphosphate + Adenylyl sulfate (R00529, EC 2.7.7.4). Catalysed by sulfate adenylyltransferase subunit 1: Aeqsu_2934; sulfate adenylyltransferase subunit 2: Aeqsu_2936.
* Adenylyl sulfate <=> 3'-Phosphoadenylyl sulfate. ATP + Adenylyl sulfate <=> ADP + 3'-Phosphoadenylyl sulfate (R00509, EC 2.7.1.25). Catalysed by adenylylsulfate kinase: Aeqsu_2938.
* Acetaldehyde <=> Acetate. Acetaldehyde + NAD+ + H2O <=> Acetate + NADH + H+ (R00710, EC 1.2.1.3). Catalysed by aldehyde dehydrogenase (NAD+): Aeqsu_0230.
* Succinate + 2-Hydroxy-2,4-pentadienoate <=> 2-Hydroxy-6-oxonona-2,4-diene-1,9-dioate. 2-Hydroxy-2,4-pentadienoate + Succinate <=> 2-Hydroxy-6-oxonona-2,4-diene-1,9-dioate + H2O (R02603, EC 3.7.1.14). Catalysed by 2-hydroxy-6-oxonona-2,4-dienedioate hydrolase: Aeqsu_1870.
* Fumarate + Acetoacetate <=> 4-Fumarylacetoacetate. Acetoacetate + Fumarate <=> 4-Fumarylacetoacetate + H2O (R01364, EC 3.7.1.2). Catalysed by fumarylacetoacetase: Aeqsu_2458.
* Pyruvate <=> Phosphoenolpyruvate. ATP + Pyruvate <=> ADP + Phosphoenolpyruvate (R00200, EC 2.7.1.40). Catalysed by pyruvate kinase: Aeqsu_1081.
* Pyruvate <=> Acetyl-CoA. Pyruvate + CoA + NAD+ <=> Acetyl-CoA + CO2 + NADH + H+ (R00209, EC 1.2.1.104). Catalysed by pyruvate dehydrogenase E1 component subunit alpha: Aeqsu_1723; pyruvate dehydrogenase E1 component subunit beta: Aeqsu_0706; dihydrolipoyl dehydrogenase: Aeqsu_2621, Aeqsu_3053; pyruvate dehydrogenase E2 component (dihydrolipoyllysine-residue acetyltransferase): Aeqsu_1724.
* Succinate semialdehyde <=> Succinate. Succinate semialdehyde + NAD+ + H2O <=> Succinate + NADH + H+ (R00713, EC 1.2.1.16). Catalysed by succinate-semialdehyde dehydrogenase / glutarate-semialdehyde dehydrogenase: Aeqsu_1548, Aeqsu_2192, Aeqsu_2887.
* Succinate semialdehyde <=> Succinate. Succinate semialdehyde + NADP+ + H2O <=> Succinate + NADPH + H+ (R00714, EC 1.2.1.16, 1.2.1.79). Catalysed by succinate-semialdehyde dehydrogenase / glutarate-semialdehyde dehydrogenase: Aeqsu_1548, Aeqsu_2192, Aeqsu_2887.
* (S)-3-Hydroxybutanoyl-CoA <=> Acetoacetyl-CoA. (S)-3-Hydroxybutanoyl-CoA + NADP+ <=> Acetoacetyl-CoA + NADPH + H+ (R01976, EC 1.1.1.157). Catalysed by 3-hydroxybutyryl-CoA dehydrogenase: Aeqsu_1782, Aeqsu_3212.
* L-Glutamate <=> 2-Oxoglutarate. L-Glutamate + NAD+ + H2O <=> 2-Oxoglutarate + Ammonia + NADH + H+ (R00243, EC 1.4.1.3). Catalysed by glutamate dehydrogenase (NAD(P)+): Aeqsu_1470.
* 2-Oxoglutarate <=> Succinyl-CoA. 2-Oxoglutarate + CoA + NAD+ <=> Succinyl-CoA + CO2 + NADH + H+ (R08549, EC 1.2.1.105). Catalysed by 2-oxoglutarate dehydrogenase E1 component: Aeqsu_1435; dihydrolipoyl dehydrogenase: Aeqsu_2621, Aeqsu_3053; 2-oxoglutarate dehydrogenase E2 component (dihydrolipoamide succinyltransferase): Aeqsu_1436, Aeqsu_1791, Aeqsu_2086.
* 4-Aminobutanoate <=> Succinate semialdehyde. 4-Aminobutanoate + 2-Oxoglutarate <=> Succinate semialdehyde + L-Glutamate (R01648, EC 2.6.1.19). Catalysed by 4-aminobutyrate aminotransferase / (S)-3-amino-2-methylpropionate transaminase / 5-aminovalerate transaminase: Aeqsu_2892.
* L-Glutamate <=> L-Glutamyl-tRNA(Glu). tRNA(Glu) + L-Glutamate + ATP <=> L-Glutamyl-tRNA(Glu) + Diphosphate + AMP (R05578, EC 6.1.1.17). Catalysed by glutamyl-tRNA synthetase: Aeqsu_1225.
* L-Glutamyl-tRNA(Glu) <=> (S)-4-Amino-5-oxopentanoate. L-Glutamyl-tRNA(Glu) + NADPH + H+ <=> (S)-4-Amino-5-oxopentanoate + tRNA(Glu) + NADP+ (R04109, EC 1.2.1.70). Catalysed by glutamyl-tRNA reductase: Aeqsu_1308.
* (S)-4-Amino-5-oxopentanoate <=> 5-Aminolevulinate. 5-Aminolevulinate <=> (S)-4-Amino-5-oxopentanoate (R02272, EC 5.4.3.8). Catalysed by glutamate-1-semialdehyde 2,1-aminomutase: Aeqsu_1687.
* 5-Aminolevulinate <=> Porphobilinogen. 2 5-Aminolevulinate <=> Porphobilinogen + 2 H2O (R00036, EC 4.2.1.24). Catalysed by porphobilinogen synthase: Aeqsu_1318.
* Porphobilinogen <=> Hydroxymethylbilane. 4 Porphobilinogen + H2O <=> Hydroxymethylbilane + 4 Ammonia (R00084, EC 2.5.1.61). Catalysed by hydroxymethylbilane synthase: Aeqsu_1309.
* Hydroxymethylbilane <=> Uroporphyrinogen III. Hydroxymethylbilane <=> Uroporphyrinogen III + H2O (R03165, EC 4.2.1.75). Catalysed by uroporphyrinogen-III synthase: Aeqsu_1312, Aeqsu_1565.
* 3-Phospho-D-glycerate <=> 3-Phosphonooxypyruvate. 3-Phospho-D-glycerate + NAD+ <=> 3-Phosphonooxypyruvate + NADH + H+ (R01513, EC 1.1.1.95). Catalysed by D-3-phosphoglycerate dehydrogenase / 2-oxoglutarate reductase: Aeqsu_1168, Aeqsu_2782.
* D-Ribose 5-phosphate <=> 5-Phospho-alpha-D-ribose 1-diphosphate. ATP + D-Ribose 5-phosphate <=> AMP + 5-Phospho-alpha-D-ribose 1-diphosphate (R01049, EC 2.7.6.1). Catalysed by ribose-phosphate pyrophosphokinase: Aeqsu_1024.
* L-Serine <=> 5,10-Methylenetetrahydromethanopterin. L-Serine + 5,6,7,8-Tetrahydromethanopterin <=> 5,10-Methylenetetrahydromethanopterin + Glycine + H2O (R09099, EC 2.1.2.1). Catalysed by glycine hydroxymethyltransferase: Aeqsu_2459.
* 2-Phospho-D-glycerate <=> 3-Phospho-D-glycerate (R01518, EC 5.4.2.12). Catalysed by 2,3-bisphosphoglycerate-independent phosphoglycerate mutase: Aeqsu_0490.
* alpha-D-Glucose 6-phosphate <=> beta-D-Fructose 6-phosphate (R02740, EC 5.3.1.9). Catalysed by glucose-6-phosphate isomerase: Aeqsu_2544.
* Homogentisate <=> 4-Maleylacetoacetate. Homogentisate + Oxygen <=> 4-Maleylacetoacetate (R02519, EC 1.13.11.5). Catalysed by homogentisate 1,2-dioxygenase: Aeqsu_1492.
* 3,4-Dihydroxybenzoate <=> 3-Carboxy-cis,cis-muconate. 3,4-Dihydroxybenzoate + Oxygen <=> 3-Carboxy-cis,cis-muconate (R01631, EC 1.13.11.3). Catalysed by protocatechuate 3,4-dioxygenase, beta subunit: Aeqsu_3158.
* L-Aspartate 4-semialdehyde <=> (2S,4S)-4-Hydroxy-2,3,4,5-tetrahydrodipicolinate. L-Aspartate 4-semialdehyde + Pyruvate <=> (2S,4S)-4-Hydroxy-2,3,4,5-tetrahydrodipicolinate + H2O (R10147, EC 4.3.3.7). Catalysed by 4-hydroxy-tetrahydrodipicolinate synthase: Aeqsu_3233.
* 3-Hydroxypimeloyl-CoA <=> 3-Oxopimeloyl-CoA. 3-Hydroxypimeloyl-CoA + NAD+ <=> 3-Oxopimeloyl-CoA + NADH + H+ (R05305, EC 1.1.1.35). Catalysed by 3-hydroxyacyl-CoA dehydrogenase: Aeqsu_3031.
* 3-Oxopimeloyl-CoA <=> Glutaryl-CoA. 3-Oxopimeloyl-CoA + CoA <=> Glutaryl-CoA + Acetyl-CoA (R05586, EC 2.3.1.16). Catalysed by acetyl-CoA acyltransferase: Aeqsu_3032.
* 5-Hydroxyisourate <=> 5-Hydroxy-2-oxo-4-ureido-2,5-dihydro-1H-imidazole-5-carboxylate. 5-Hydroxyisourate + H2O <=> 5-Hydroxy-2-oxo-4-ureido-2,5-dihydro-1H-imidazole-5-carboxylate (R06601, EC 3.5.2.17). Catalysed by 5-hydroxyisourate hydrolase: Aeqsu_0095.
* Ammonia <=> L-Glutamine. ATP + L-Glutamate + Ammonia <=> ADP + Orthophosphate + L-Glutamine (R00253, EC 6.3.1.2). Catalysed by glutamine synthetase: Aeqsu_0411.
* 3'-Phosphoadenylyl sulfate <=> Adenylyl sulfate. 3'-Phosphoadenylyl sulfate + H2O <=> Adenylyl sulfate + Orthophosphate (R00508, EC 3.1.3.7). Catalysed by 3'(2'), 5'-bisphosphate nucleotidase: Aeqsu_2940; bifunctional oligoribonuclease and PAP phosphatase NrnA: Aeqsu_2494.
* UDP-glucose <=> UDP-glucuronate. UDP-glucose + H2O + 2 NAD+ <=> UDP-glucuronate + 2 NADH + 2 H+ (R00286, EC 1.1.1.22). Catalysed by UDPglucose 6-dehydrogenase: Aeqsu_1195.
* Ethanol <=> Acetaldehyde. Ethanol + NADP+ <=> Acetaldehyde + NADPH + H+ (R00746, EC 1.1.1.2). Catalysed by alcohol dehydrogenase (NADP+): Aeqsu_2612.
* D-Fructose 1-phosphate <=> Glycerone phosphate. D-Fructose 1-phosphate <=> Glycerone phosphate + D-Glyceraldehyde (R02568, EC 4.1.2.13). Catalysed by fructose-bisphosphate aldolase, class II: Aeqsu_0528.
* D-Glucose 1-phosphate <=> alpha-D-Glucose 6-phosphate (R00959, EC 5.4.2.2). Catalysed by phosphoglucomutase: Aeqsu_2435.
* Pyridoxamine <=> Pyridoxal. Pyridoxamine + H2O + Oxygen <=> Pyridoxal + Ammonia + Hydrogen peroxide (R01710, EC 1.4.3.5). Catalysed by pyridoxamine 5'-phosphate oxidase: Aeqsu_2385.
* Pyridoxine <=> Pyridoxal. Pyridoxine + Oxygen <=> Pyridoxal + Hydrogen peroxide (R01711, EC 1.4.3.5). Catalysed by pyridoxamine 5'-phosphate oxidase: Aeqsu_2385.
* L-Threonine <=> Glycine. L-Threonine <=> Glycine + Acetaldehyde (R00751, EC 4.1.2.48). Catalysed by threonine aldolase: Aeqsu_2961.
* L-Homoserine <=> L-Aspartate 4-semialdehyde. L-Homoserine + NAD+ <=> L-Aspartate 4-semialdehyde + NADH + H+ (R01773, EC 1.1.1.3). Catalysed by homoserine dehydrogenase: Aeqsu_1836.
* L-Homoserine <=> L-Aspartate 4-semialdehyde. L-Homoserine + NADP+ <=> L-Aspartate 4-semialdehyde + NADPH + H+ (R01775, EC 1.1.1.3). Catalysed by homoserine dehydrogenase: Aeqsu_1836.
* L-Homoserine <=> O-Succinyl-L-homoserine. Succinyl-CoA + L-Homoserine <=> CoA + O-Succinyl-L-homoserine (R01777, EC 2.3.1.46). Catalysed by homoserine O-acetyltransferase/O-succinyltransferase: Aeqsu_1835.
* 6-Hydroxyhexanoic acid <=> Adipate semialdehyde. 6-Hydroxyhexanoic acid + NADP+ <=> Adipate semialdehyde + NADPH + H+ (R05231, EC 1.1.1.2). Catalysed by alcohol dehydrogenase (NADP+): Aeqsu_2612.
* LL-2,6-Diaminoheptanedioate <=> meso-2,6-Diaminoheptanedioate (R02735, EC 5.1.1.7). Catalysed by diaminopimelate epimerase: Aeqsu_2370.
* meso-2,6-Diaminoheptanedioate <=> L-Lysine. meso-2,6-Diaminoheptanedioate <=> L-Lysine + CO2 (R00451, EC 4.1.1.20). Catalysed by diaminopimelate decarboxylase: Aeqsu_0056.
* D-Allose 6-phosphate <=> D-Allulose 6-phosphate (R09030, EC 5.3.1.6). Catalysed by ribose 5-phosphate isomerase B: Aeqsu_1240.
* 3-Hydroxy-3-(4-methylpent-3-en-1-yl)glutaryl-CoA <=> 7-Methyl-3-oxo-6-octenoyl-CoA. 3-Hydroxy-3-(4-methylpent-3-en-1-yl)glutaryl-CoA <=> 7-Methyl-3-oxo-6-octenoyl-CoA + Acetate (R08090, EC 4.1.3.4). Catalysed by hydroxymethylglutaryl-CoA lyase: Aeqsu_0312.
* 7-Methyl-3-oxo-6-octenoyl-CoA <=> 5-Methylhex-4-enoyl-CoA + Acetyl-CoA. 7-Methyl-3-oxo-6-octenoyl-CoA + CoA <=> 5-Methylhex-4-enoyl-CoA + Acetyl-CoA (R08091, EC 2.3.1.16). Catalysed by acetyl-CoA acyltransferase: Aeqsu_3032.
* 5-Methyl-3-oxo-4-hexenoyl-CoA <=> 3-Methylcrotonyl-CoA. 5-Methyl-3-oxo-4-hexenoyl-CoA + CoA <=> 3-Methylcrotonyl-CoA + Acetyl-CoA (R08095, EC 2.3.1.16). Catalysed by acetyl-CoA acyltransferase: Aeqsu_3032.
* O-Phospho-L-serine <=> 3-Phosphonooxypyruvate. O-Phospho-L-serine + 2-Oxoglutarate <=> 3-Phosphonooxypyruvate + L-Glutamate (R04173, EC 2.6.1.52). Catalysed by phosphoserine aminotransferase: Aeqsu_2781.
* 2,3,4,5-Tetrahydrodipicolinate <=> (2S,4S)-4-Hydroxy-2,3,4,5-tetrahydrodipicolinate. 2,3,4,5-Tetrahydrodipicolinate + NAD+ + H2O <=> (2S,4S)-4-Hydroxy-2,3,4,5-tetrahydrodipicolinate + NADH + H+ (R04198, EC 1.17.1.8). Catalysed by 4-hydroxy-tetrahydrodipicolinate reductase: Aeqsu_0221.
* 2,3,4,5-Tetrahydrodipicolinate <=> (2S,4S)-4-Hydroxy-2,3,4,5-tetrahydrodipicolinate. 2,3,4,5-Tetrahydrodipicolinate + NADP+ + H2O <=> (2S,4S)-4-Hydroxy-2,3,4,5-tetrahydrodipicolinate + NADPH + H+ (R04199, EC 1.17.1.8). Catalysed by 4-hydroxy-tetrahydrodipicolinate reductase: Aeqsu_0221.
* 2,3,4,5-Tetrahydrodipicolinate <=> N-Succinyl-2-L-amino-6-oxoheptanedioate. Succinyl-CoA + 2,3,4,5-Tetrahydrodipicolinate + H2O <=> CoA + N-Succinyl-2-L-amino-6-oxoheptanedioate (R04365, EC 2.3.1.117). Catalysed by 2,3,4,5-tetrahydropyridine-2,6-dicarboxylate N-succinyltransferase: Aeqsu_2282.
* N-Succinyl-LL-2,6-diaminoheptanedioate <=> N-Succinyl-2-L-amino-6-oxoheptanedioate. N-Succinyl-LL-2,6-diaminoheptanedioate + 2-Oxoglutarate <=> N-Succinyl-2-L-amino-6-oxoheptanedioate + L-Glutamate (R04475, EC 2.6.1.17). Catalysed by acetylornithine/N-succinyldiaminopimelate aminotransferase: Aeqsu_2292.
* Chloroacetaldehyde <=> Chloroacetic acid. Chloroacetaldehyde + NAD+ + H2O <=> Chloroacetic acid + NADH + H+ (R05286, EC 1.2.1.3). Catalysed by aldehyde dehydrogenase (NAD+): Aeqsu_0230.
* trans-3-Chloroallyl aldehyde <=> trans-3-Chloroacrylic acid. trans-3-Chloroallyl aldehyde + H2O <=> trans-3-Chloroacrylic acid + 2 H+ (R05237, EC 1.2.1.3). Catalysed by aldehyde dehydrogenase (NAD+): Aeqsu_0230.
* cis-3-Chloroallyl aldehyde <=> cis-3-Chloroacrylic acid. cis-3-Chloroallyl aldehyde + H2O <=> cis-3-Chloroacrylic acid + 2 H+ (R05238, EC 1.2.1.3). Catalysed by aldehyde dehydrogenase (NAD+): Aeqsu_0230.
* Benzoylacetyl-CoA <=> Benzoyl-CoA. Benzoylacetyl-CoA + CoA <=> Benzoyl-CoA + Acetyl-CoA (R05506, EC 2.3.1.16). Catalysed by acetyl-CoA acyltransferase: Aeqsu_3032.
* 3,24-Dioxocholest-4-en-26-oyl-CoA <=> 3-Oxochol-4-en-24-oyl-CoA. 3,24-Dioxocholest-4-en-26-oyl-CoA + CoA <=> 3-Oxochol-4-en-24-oyl-CoA + Propanoyl-CoA (R13467, EC 2.3.1.16). Catalysed by acetyl-CoA acyltransferase: Aeqsu_3032.
* 3,22-Dioxochol-4-en-24-oyl-CoA <=> 3-Oxopregnene-20-carboxyl-CoA. 3,22-Dioxochol-4-en-24-oyl-CoA + CoA <=> 3-Oxopregnene-20-carboxyl-CoA + Acetyl-CoA (R13471, EC 2.3.1.16). Catalysed by acetyl-CoA acyltransferase: Aeqsu_3032.
* 3-[(3aS,4S,5R,7aS)-5-Hydroxy-7a-methyl-1-oxooctahydro-1H-inden-4-yl]-3-oxopropanoyl-CoA <=> (3aS,4S,5R,7aS)-5-Hydroxy-7a-methyl-1-oxooctahydro-1H-indene-4-carboxyl-CoA + Acetyl-CoA. 3-[(3aS,4S,5R,7aS)-5-Hydroxy-7a-methyl-1-oxooctahydro-1H-inden-4-yl]-3-oxopropanoyl-CoA + CoA <=> (3aS,4S,5R,7aS)-5-Hydroxy-7a-methyl-1-oxooctahydro-1H-indene-4-carboxyl-CoA + Acetyl-CoA (R13479, EC 2.3.1.16). Catalysed by acetyl-CoA acyltransferase: Aeqsu_3032.
* 9-Carboxy-6-methyl-3,7-dioxononanoyl-CoA <=> 7-Carboxy-4-methyl-5-oxoheptanoyl-CoA. 9-Carboxy-6-methyl-3,7-dioxononanoyl-CoA + CoA <=> 7-Carboxy-4-methyl-5-oxoheptanoyl-CoA + Acetyl-CoA (R13483, EC 2.3.1.16). Catalysed by acetyl-CoA acyltransferase: Aeqsu_3032.

Other genes on the map
* Aeqsu_1584: ferredoxin [K04755]

Modules complete in this genome
* Pentose phosphate pathway, non-oxidative phase, fructose-6P => ribose-5P (M00007)

Related pathways
* Glycolysis / Gluconeogenesis; Citrate cycle (TCA cycle); Pentose phosphate pathway; Fructose and mannose metabolism; Ascorbate and aldarate metabolism; Purine metabolism; Glycine, serine and threonine metabolism; Lysine biosynthesis; Lysine degradation; Tyrosine metabolism; Phenylalanine metabolism; Benzoate degradation; Pyruvate metabolism; Chloroalkane and chloroalkene degradation; Glyoxylate and dicarboxylate metabolism; Styrene degradation; Methane metabolism; Carbon fixation by Calvin cycle; Other carbon fixation pathways; Vitamin B6 metabolism; Nicotinate and nicotinamide metabolism; Pinene, camphor and geraniol degradation; Nitrogen metabolism; Sulfur metabolism
